A KEGG organism pathway
Organism: Dokdonia sp. Dokd-P16 (Prokaryotes > Bacteria > Bacteroidota > Dokdonia)
Projected from a reference pathway through KEGG orthologs, so not all of it need apply to this organism.

## Reaction sequence 1
Step 1: Pyruvate => (S)-2-Acetolactate. (S)-2-Acetolactate + CO2 <=> 2 Pyruvate (R00226, EC 2.2.1.6). Catalysed by acetolactate synthase I/II/III large subunit: ilvB (DCS32_10445); acetolactate synthase I/III small subunit: ilvN (DCS32_10450).
Step 2: (S)-2-Acetolactate <=> 3-Hydroxy-3-methyl-2-oxobutanoic acid (R05071, EC 1.1.1.86). Catalysed by ketol-acid reductoisomerase: DCS32_10455.
Step 3: 3-Hydroxy-3-methyl-2-oxobutanoic acid <=> (R)-2,3-Dihydroxy-3-methylbutanoate. (R)-2,3-Dihydroxy-3-methylbutanoate + NADP+ <=> 3-Hydroxy-3-methyl-2-oxobutanoic acid + NADPH + H+ (R04440, EC 1.1.1.86). Catalysed by ketol-acid reductoisomerase: DCS32_10455.
  Alternative to steps 2-3: (S)-2-Acetolactate => (R)-2,3-Dihydroxy-3-methylbutanoate. (R)-2,3-Dihydroxy-3-methylbutanoate + NADP+ <=> (S)-2-Acetolactate + NADPH + H+ (R04439, EC 1.1.1.86). Catalysed by ketol-acid reductoisomerase: DCS32_10455.
Step 4: (R)-2,3-Dihydroxy-3-methylbutanoate => 3-Methyl-2-oxobutanoic acid. (R)-2,3-Dihydroxy-3-methylbutanoate <=> 3-Methyl-2-oxobutanoic acid + H2O (R04441, EC 4.2.1.9). Catalysed by dihydroxy-acid dehydratase: ilvD (DCS32_10440).
Step 5: 3-Methyl-2-oxobutanoic acid => L-Valine. L-Valine + 2-Oxoglutarate <=> 3-Methyl-2-oxobutanoic acid + L-Glutamate (R01214, EC 2.6.1.42). Catalysed by branched-chain amino acid aminotransferase: DCS32_08445, DCS32_10705.
Step 6: New starting compound: 2-Oxobutanoate => (S)-2-Aceto-2-hydroxybutanoate. Pyruvate + 2-Oxobutanoate <=> (S)-2-Aceto-2-hydroxybutanoate + CO2 (R08648, EC 2.2.1.6). Catalysed by acetolactate synthase I/II/III large subunit: ilvB; acetolactate synthase I/III small subunit: ilvN.
Step 7: (S)-2-Aceto-2-hydroxybutanoate <=> (R)-3-Hydroxy-3-methyl-2-oxopentanoate (R05069, EC 1.1.1.86). Catalysed by ketol-acid reductoisomerase: DCS32_10455.
Step 8: (R)-3-Hydroxy-3-methyl-2-oxopentanoate <=> (R)-2,3-Dihydroxy-3-methylpentanoate. (R)-2,3-Dihydroxy-3-methylpentanoate + NADP+ <=> (R)-3-Hydroxy-3-methyl-2-oxopentanoate + NADPH + H+ (R05068, EC 1.1.1.86). Catalysed by ketol-acid reductoisomerase: DCS32_10455.
Step 9: (R)-2,3-Dihydroxy-3-methylpentanoate => (S)-3-Methyl-2-oxopentanoic acid. (R)-2,3-Dihydroxy-3-methylpentanoate <=> (S)-3-Methyl-2-oxopentanoic acid + H2O (R05070, EC 4.2.1.9). Catalysed by dihydroxy-acid dehydratase: ilvD.
Step 10: (S)-3-Methyl-2-oxopentanoic acid => L-Isoleucine. L-Isoleucine + 2-Oxoglutarate <=> (S)-3-Methyl-2-oxopentanoic acid + L-Glutamate (R02199, EC 2.6.1.42). Catalysed by branched-chain amino acid aminotransferase: DCS32_08445, DCS32_10705.

## Reaction sequence 2
Step 1: 3-Methyl-2-oxobutanoic acid + Acetyl-CoA => alpha-Isopropylmalate. alpha-Isopropylmalate + CoA <=> Acetyl-CoA + 3-Methyl-2-oxobutanoic acid + H2O (R01213, EC 2.3.3.13). Catalysed by 2-isopropylmalate synthase: DCS32_00800.
Step 2: alpha-Isopropylmalate <=> (2R,3S)-3-Isopropylmalate. alpha-Isopropylmalate <=> 2-Isopropylmaleate + H2O (R03968, EC 4.2.1.33). Catalysed by 3-isopropylmalate/(R)-2-methylmalate dehydratase large subunit: leuC (DCS32_00805); 3-isopropylmalate/(R)-2-methylmalate dehydratase small subunit: leuD (DCS32_00810). Then: (2R,3S)-3-Isopropylmalate <=> 2-Isopropylmaleate + H2O (R04001, EC 4.2.1.33). Catalysed by 3-isopropylmalate/(R)-2-methylmalate dehydratase large subunit: leuC; 3-isopropylmalate/(R)-2-methylmalate dehydratase small subunit: leuD.
Step 3: (2R,3S)-3-Isopropylmalate => 4-Methyl-2-oxopentanoate. (2R,3S)-3-Isopropylmalate + NAD+ <=> (2S)-2-Isopropyl-3-oxosuccinate + NADH + H+ (R04426, EC 1.1.1.85). Catalysed by 3-isopropylmalate dehydrogenase: leuB (DCS32_00815). Then: 4-Methyl-2-oxopentanoate + CO2 <=> (2S)-2-Isopropyl-3-oxosuccinate (R01652). Non-enzymatic.

## Reaction sequence 3 (genes listed for only part of it)
Step 1: Pyruvate => (R)-2-Methylmalate. Reaction R07399. No gene is listed for this step.
Step 2: (R)-2-Methylmalate => 2-Methylmaleate. (R)-2-Methylmalate <=> 2-Methylmaleate + H2O (R03896, EC 4.2.1.35). Catalysed by 3-isopropylmalate/(R)-2-methylmalate dehydratase large subunit: leuC; 3-isopropylmalate/(R)-2-methylmalate dehydratase small subunit: leuD.
Step 3: 2-Methylmaleate => D-erythro-3-Methylmalate. 2-Methylmaleate + H2O <=> D-erythro-3-Methylmalate (R03898, EC 4.2.1.35). Catalysed by 3-isopropylmalate/(R)-2-methylmalate dehydratase large subunit: leuC; 3-isopropylmalate/(R)-2-methylmalate dehydratase small subunit: leuD.
Step 4: D-erythro-3-Methylmalate => 2-Oxobutanoate. 2-Oxobutanoate + CO2 + NADH + H+ <=> D-erythro-3-Methylmalate + NAD+ (R00994, EC 1.1.1.85). Catalysed by 3-isopropylmalate dehydrogenase: leuB.

## Further reactions
  L-Threonine => 2-Oxobutanoate. L-Threonine <=> 2-Oxobutanoate + Ammonia (R00996, EC 4.3.1.19). Catalysed by threonine dehydratase: DCS32_10460.
  L-Leucine <=> 4-Methyl-2-oxopentanoate. L-Leucine + 2-Oxoglutarate <=> 4-Methyl-2-oxopentanoate + L-Glutamate (R01090, EC 2.6.1.42). Catalysed by branched-chain amino acid aminotransferase: DCS32_08445, DCS32_10705.

Name of this pathway: Valine, leucine and isoleucine biosynthesis - Dokdonia sp. Dokd-P16
KEGG pathway dod00290
Class: Metabolism > Amino acid metabolism

## Modules complete in this genome
  Valine/isoleucine biosynthesis, pyruvate => valine / 2-oxobutanoate => isoleucine (M00019)
  Isoleucine biosynthesis, threonine => 2-oxobutanoate => isoleucine (M00570)
  Leucine biosynthesis, 2-oxoisovalerate => 2-oxoisocaproate (M00432)
